Folate biosynthesis - Sinorhizobium meliloti Rm41
KEGG pathway smi00790
Organism: Sinorhizobium meliloti Rm41 (Prokaryotes > Bacteria > Alphaproteobacteria > Sinorhizobium)
Derived from the reference map by orthology, which does not show that the pathway is active here.
Class: Metabolism > Metabolism of cofactors and vitamins

Tetrahydrofolate biosynthesis, GTP => THF (module M00126, complete in this genome)
1) GTP => Formamidopyrimidine nucleoside triphosphate. GTP + H2O <=> Formamidopyrimidine nucleoside triphosphate (R00428, EC 3.5.4.16). Catalysed by GTP cyclohydrolase IA: folE (BN406_01152).
2) Formamidopyrimidine nucleoside triphosphate => 2,5-Diaminopyrimidine nucleoside triphosphate. Formamidopyrimidine nucleoside triphosphate + H2O <=> 2,5-Diaminopyrimidine nucleoside triphosphate + Formate (R05046, EC 3.5.4.16). Catalysed by GTP cyclohydrolase IA: folE.
3) 2,5-Diaminopyrimidine nucleoside triphosphate <=> 2,5-Diamino-6-(5'-triphosphoryl-3',4'-trihydroxy-2'-oxopentyl)-amino-4-oxopyrimidine (R05048, EC 3.5.4.16). Catalysed by GTP cyclohydrolase IA: folE.
4) 2,5-Diamino-6-(5'-triphosphoryl-3',4'-trihydroxy-2'-oxopentyl)-amino-4-oxopyrimidine => 7,8-Dihydroneopterin 3'-triphosphate. 7,8-Dihydroneopterin 3'-triphosphate + H2O <=> 2,5-Diamino-6-(5'-triphosphoryl-3',4'-trihydroxy-2'-oxopentyl)-amino-4-oxopyrimidine (R04639, EC 3.5.4.16). Catalysed by GTP cyclohydrolase IA: folE.
5) 7,8-Dihydroneopterin 3'-triphosphate => Dihydroneopterin phosphate. Reaction R04638. No gene is listed for this step.
6) Dihydroneopterin phosphate => 7,8-Dihydroneopterin. Reaction R04621. No gene is listed for this step.
  Alternative to steps 5-6: 7,8-Dihydroneopterin 3'-triphosphate => 7,8-Dihydroneopterin. 7,8-Dihydroneopterin 3'-triphosphate + 3 H2O <=> 7,8-Dihydroneopterin + 3 Orthophosphate (R04620, EC 3.1.3.1). Catalysed by alkaline phosphatase D: BN406_02947.
7) 7,8-Dihydroneopterin => 6-(Hydroxymethyl)-7,8-dihydropterin. 7,8-Dihydroneopterin <=> Glycolaldehyde + 6-(Hydroxymethyl)-7,8-dihydropterin (R03504, EC 4.1.2.25). Catalysed by 7,8-dihydroneopterin aldolase/epimerase/oxygenase: folB (BN406_01544).
8) 6-(Hydroxymethyl)-7,8-dihydropterin => 6-Hydroxymethyl-7,8-dihydropterin diphosphate. ATP + 6-(Hydroxymethyl)-7,8-dihydropterin <=> AMP + 6-Hydroxymethyl-7,8-dihydropterin diphosphate (R03503, EC 2.7.6.3). Catalysed by 2-amino-4-hydroxy-6-hydroxymethyldihydropteridine diphosphokinase: folK (BN406_01543).
9) From the product of step 7: 6-(Hydroxymethyl)-7,8-dihydropterin => Dihydropteroate. 6-(Hydroxymethyl)-7,8-dihydropterin + 4-Aminobenzoate <=> Dihydropteroate + H2O (R03066, EC 2.5.1.15). Catalysed by dihydropteroate synthase: folP (BN406_01545).
10) From the product of step 8: 6-Hydroxymethyl-7,8-dihydropterin diphosphate => Dihydropteroate. 6-Hydroxymethyl-7,8-dihydropterin diphosphate + 4-Aminobenzoate <=> Diphosphate + Dihydropteroate (R03067, EC 2.5.1.15). Catalysed by dihydropteroate synthase: folP.
11) Dihydropteroate => Dihydrofolate. ATP + Dihydropteroate + L-Glutamate <=> ADP + Orthophosphate + Dihydrofolate (R02237, EC 6.3.2.12, 6.3.2.17). Catalysed by dihydrofolate synthase / folylpolyglutamate synthase: folC (BN406_03166).
12) Dihydrofolate <=> Tetrahydrofolate. Tetrahydrofolate + NAD+ <=> Dihydrofolate + NADH + H+ (R00936, EC 1.5.1.3). Catalysed by dihydrofolate reductase: folA (BN406_01948). Alternatively: Tetrahydrofolate + NADP+ <=> Dihydrofolate + NADPH + H+ (R00939, EC 1.5.1.3). Catalysed by dihydrofolate reductase: folA.

PreQ1 biosynthesis, GTP => 7-Aminomethyl-7-deazaguanine (module M00988, complete in this genome)
1) GTP => Formamidopyrimidine nucleoside triphosphate. Reaction R00428 (folE), as in step 1 of module M00126.
2) Formamidopyrimidine nucleoside triphosphate => 2,5-Diaminopyrimidine nucleoside triphosphate. Reaction R05046 (folE), as in step 2 of module M00126.
3) 2,5-Diaminopyrimidine nucleoside triphosphate => 2,5-Diamino-6-(5'-triphosphoryl-3',4'-trihydroxy-2'-oxopentyl)-amino-4-oxopyrimidine. Reaction R05048 (folE), as in step 3 of module M00126.
4) 2,5-Diamino-6-(5'-triphosphoryl-3',4'-trihydroxy-2'-oxopentyl)-amino-4-oxopyrimidine => 7,8-Dihydroneopterin 3'-triphosphate. Reaction R04639 (folE), as in step 4 of module M00126.
5) 7,8-Dihydroneopterin 3'-triphosphate => 6-Carboxy-5,6,7,8-tetrahydropterin. 7,8-Dihydroneopterin 3'-triphosphate + H2O <=> 6-Carboxy-5,6,7,8-tetrahydropterin + Acetaldehyde + Triphosphate (R09959, EC 4.1.2.50). Catalysed by 6-pyruvoyltetrahydropterin/6-carboxytetrahydropterin synthase: exsC (BN406_05605).
6) 6-Carboxy-5,6,7,8-tetrahydropterin => 7-Carboxy-7-carbaguanine. 6-Carboxy-5,6,7,8-tetrahydropterin <=> 7-Carboxy-7-carbaguanine + Ammonia (R10002, EC 4.3.99.3). Catalysed by 7-carboxy-7-deazaguanine synthase: exsD (BN406_05606).
7) 7-Carboxy-7-carbaguanine => 7-Cyano-7-carbaguanine. 2 ATP + Ammonia + 7-Carboxy-7-carbaguanine <=> 2 AMP + 2 Diphosphate + 7-Cyano-7-carbaguanine (R09978, EC 6.3.4.20). Catalysed by 7-cyano-7-deazaguanine synthase: exsB (BN406_05604).
8) 7-Cyano-7-carbaguanine => 7-Aminomethyl-7-carbaguanine. 7-Aminomethyl-7-carbaguanine + 2 NADP+ <=> 7-Cyano-7-carbaguanine + 2 NADPH + 2 H+ (R07605, EC 1.7.1.13). Catalysed by 7-cyano-7-deazaguanine reductase: BN406_02233.

Molybdenum cofactor biosynthesis, GTP => molybdenum cofactor (module M00880, complete in this genome)
1) GTP => (8S)-3',8-Cyclo-7,8-dihydroguanosine 5'-triphosphate. GTP + S-Adenosyl-L-methionine + Reduced acceptor <=> (8S)-3',8-Cyclo-7,8-dihydroguanosine 5'-triphosphate + 5'-Deoxyadenosine + L-Methionine + Acceptor (R09394, EC 4.1.99.22). Catalysed by GTP 3',8-cyclase: moaA (BN406_01598).
2) (8S)-3',8-Cyclo-7,8-dihydroguanosine 5'-triphosphate => Precursor Z. (8S)-3',8-Cyclo-7,8-dihydroguanosine 5'-triphosphate + H2O <=> Precursor Z + Diphosphate (R11372, EC 4.6.1.17). Catalysed by cyclic pyranopterin monophosphate synthase: moaC (BN406_01414).
3) Precursor Z => Molybdopterin. Precursor Z + 2 Thiocarboxy-[sulfur-carrier protein] <=> Molybdopterin + 2 Sulfur-carrier protein (R09395, EC 2.8.1.12). Catalysed by molybdopterin synthase catalytic subunit: moaE (BN406_00903).
4) Molybdopterin => Adenylated molybdopterin. ATP + Molybdopterin <=> Diphosphate + Adenylated molybdopterin (R09726, EC 2.7.7.75). Catalysed by molybdopterin adenylyltransferase: moaB (BN406_00497).
5) Adenylated molybdopterin => Molybdoenzyme molybdenum cofactor. Adenylated molybdopterin + Molybdate <=> Molybdoenzyme molybdenum cofactor + AMP + H2O (R09735, EC 2.10.1.1). Catalysed by molybdopterin molybdotransferase: moeA (BN406_01415).

Further reactions
  GTP => 2,5-Diamino-6-(5-phospho-D-ribosylamino)pyrimidin-4(3H)-one. GTP + 4 H2O <=> Formate + 2,5-Diamino-6-(5-phospho-D-ribosylamino)pyrimidin-4(3H)-one + 2 Orthophosphate (R00425, EC 3.5.4.25). Catalysed by 3,4-dihydroxy 2-butanone 4-phosphate synthase / GTP cyclohydrolase II: RIBBA (BN406_00557).
  7,8-Dihydroneopterin 3'-triphosphate => 6-Pyruvoyltetrahydropterin. 7,8-Dihydroneopterin 3'-triphosphate <=> 6-Pyruvoyltetrahydropterin + Triphosphate (R04286, EC 4.2.3.12). Catalysed by 6-pyruvoyltetrahydropterin/6-carboxytetrahydropterin synthase: exsC.
  7,8-Dihydroneopterin => 7,8-Dihydroxanthopterin. 7,8-Dihydroneopterin + Oxygen <=> 7,8-Dihydroxanthopterin + Formate + Glycolaldehyde (R11037, EC 1.13.11.81). Catalysed by 7,8-dihydroneopterin aldolase/epimerase/oxygenase: folB.
  7,8-Dihydroneopterin <=> 7,8-Dihydromonapterin (R11073, EC 5.1.99.8). Catalysed by 7,8-dihydroneopterin aldolase/epimerase/oxygenase: folB.
  Dihydrofolate <=> Folate. Dihydrofolate + NAD+ <=> Folate + NADH + H+ (R02235, EC 1.5.1.3). Catalysed by dihydrofolate reductase: folA.
  Folate => Tetrahydrofolate. Tetrahydrofolate + 2 NAD+ <=> Folate + 2 NADH + 2 H+ (R00937, EC 1.5.1.3). Catalysed by dihydrofolate reductase: folA.
  Tetrahydrofolate <=> THF-L-glutamate. ATP + Tetrahydrofolate + L-Glutamate <=> ADP + Orthophosphate + THF-L-glutamate (R00942, EC 6.3.2.17). Catalysed by dihydrofolate synthase / folylpolyglutamate synthase: folC.
  Folate => Tetrahydrofolate. Tetrahydrofolate + 2 NADP+ <=> Folate + 2 NADPH + 2 H+ (R00940, EC 1.5.1.3). Catalysed by dihydrofolate reductase: folA.
  Dihydrofolate <=> Folate. Dihydrofolate + NADP+ <=> Folate + NADPH + H+ (R02236, EC 1.5.1.3). Catalysed by dihydrofolate reductase: folA.
  4a-Hydroxytetrahydrobiopterin => Dihydrobiopterin. 4a-Hydroxytetrahydrobiopterin <=> Dihydrobiopterin + H2O (R04734, EC 4.2.1.96). Catalysed by 4a-hydroxytetrahydrobiopterin dehydratase: phhB (BN406_03018).
  7,8-Dihydrobiopterin => Tetrahydrobiopterin. Tetrahydrobiopterin + NADP+ <=> 7,8-Dihydrobiopterin + NADPH + H+ (R11765, EC 1.5.1.3). Catalysed by dihydrofolate reductase: folA.
  Molybdoenzyme molybdenum cofactor => Guanylyl molybdenum cofactor. Molybdoenzyme molybdenum cofactor + GTP <=> Guanylyl molybdenum cofactor + Diphosphate (R11581, EC 2.7.7.77). Catalysed by molybdenum cofactor guanylyltransferase: mobA (BN406_01600).
  Chorismate => 4-Amino-4-deoxychorismate. Chorismate + L-Glutamine <=> 4-Amino-4-deoxychorismate + L-Glutamate (R01716, EC 2.6.1.85). Catalysed by para-aminobenzoate synthetase component I: pabB (BN406_02655).
  4-Amino-4-deoxychorismate => 4-Aminobenzoate. 4-Amino-4-deoxychorismate <=> 4-Aminobenzoate + Pyruvate (R05553, EC 4.1.3.38). Catalysed by 4-amino-4-deoxychorismate lyase: BN406_02656.
  THF-polyglutamate <=> THF-polyglutamate. ATP + THF-polyglutamate(n) + L-Glutamate <=> ADP + Orthophosphate + THF-polyglutamate(n+1) (R04241, EC 6.3.2.17). Catalysed by dihydrofolate synthase / folylpolyglutamate synthase: folC.

Modules complete in this genome
  Tetrahydrofolate biosynthesis, GTP => THF (M00126)
  Molybdenum cofactor biosynthesis, GTP => molybdenum cofactor (M00880)
  PreQ1 biosynthesis, GTP => 7-Aminomethyl-7-deazaguanine (M00988)
